tRNA charging in an organism or community that the file does not name
Subsystem of genome1 (anttonalberdi/metadeep), a genome-scale metabolic model of an organism or community that the file does not name. It holds 17 reactions and 21 genes.
The model file names no subsystems; reactions are grouped by the subsystem or pathway that their identifiers have in BiGG, VMH, KEGG or MetaCyc, so a group may be only a fragment of its pathway.

reaction | equation | compartment | EC | gene rule | PMID
TRYPTOPHAN--TRNA-LIGASE-RXN: tryptophan—tRNA ligase | L-tryptophan + a tRNATrp + ATP => AMP + diphosphate + an L-tryptophanyl-[tRNATrp] | cytosol | - | NODE_4098_length_8506_cov_5.696249_4 | -
ALANINE--TRNA-LIGASE-RXN: alanine—tRNA ligase | a tRNAAla + L-alanine + ATP => an L-alanyl-[tRNAAla] + diphosphate + AMP | cytosol | - | NODE_4098_length_8506_cov_5.696249_3 | -
LEUCINE--TRNA-LIGASE-RXN: leucine—tRNA ligase | a tRNALeu + L-leucine + ATP => an L-leucyl-[tRNALeu] + diphosphate + AMP | cytosol | - | (NODE_4752_length_7592_cov_5.443014_8) or (NODE_10249_length_4160_cov_5.157856_1) | -
RXN-16165: methionine—tRNA ligase | initiator tRNAMet + L-methionine + ATP <=> an L-methionyl-[initiator tRNAMet] + diphosphate + AMP | cytosol | - | NODE_1917_length_14754_cov_5.747942_9 | -
METHIONINE--TRNA-LIGASE-RXN: methionine—tRNA ligase | elongator tRNAMet + L-methionine + ATP => an L-methionyl-[elongator tRNAMet] + diphosphate + AMP | cytosol | - | NODE_1917_length_14754_cov_5.747942_9 | -
PHENYLALANINE--TRNA-LIGASE-RXN: phenylalanine—tRNA ligase | a tRNAPhe + L-phenylalanine + ATP => an L-phenylalanyl-[tRNAPhe] + diphosphate + AMP | cytosol | - | (NODE_1854_length_15021_cov_4.919284_6) or (NODE_1854_length_15021_cov_4.919284_5) | -
VALINE--TRNA-LIGASE-RXN: valine—tRNA ligase | a tRNAVal + L-valine + ATP => an L-valyl-[tRNAVal] + diphosphate + AMP | cytosol | - | (NODE_1854_length_15021_cov_4.919284_1) or (NODE_6217_length_6169_cov_5.485443_1) | -
CYSTEINE--TRNA-LIGASE-RXN: cysteine—tRNA ligase | a tRNACys + L-cysteine + ATP => an L-cysteinyl-[tRNACys] + diphosphate + AMP | cytosol | - | NODE_8415_length_4856_cov_5.902104_1 | -
ARGININE--TRNA-LIGASE-RXN: arginine—tRNA ligase | a tRNAArg + L-arginine + ATP => an L-arginyl-[tRNAArg] + diphosphate + AMP | cytosol | - | NODE_729_length_27237_cov_5.935509_7 | -
PROLINE--TRNA-LIGASE-RXN: proline—tRNA ligase | a tRNAPro + L-proline + ATP => an L-prolyl-[tRNAPro] + diphosphate + AMP | cytosol | - | (NODE_12364_length_3600_cov_5.514528_1) or (NODE_5171_length_7134_cov_5.676367_1) | -
THREONINE--TRNA-LIGASE-RXN: threonine—tRNA ligase | a tRNAThr + L-threonine + ATP => an L-threonyl-[tRNAThr] + diphosphate + AMP | cytosol | - | NODE_3740_length_9090_cov_6.048035_5 | -
LYSINE--TRNA-LIGASE-RXN: lysine—tRNA ligase | L-lysine + a tRNALys + ATP => an L-lysyl-[tRNALys] + diphosphate + AMP | cytosol | - | NODE_6296_length_6110_cov_6.659785_1 | -
TYROSINE--TRNA-LIGASE-RXN: tyrosine—tRNA ligase | a tRNATyr + L-tyrosine + ATP => an L-tyrosyl-[tRNATyr] + diphosphate + AMP | cytosol | - | NODE_11463_length_3813_cov_5.598457_3 | -
HISTIDINE--TRNA-LIGASE-RXN: histidine—tRNA ligase | a tRNAHis + L-histidine + ATP => an L-histidyl-[tRNAHis] + diphosphate + AMP | cytosol | - | NODE_1917_length_14754_cov_5.747942_8 | -
SERINE--TRNA-LIGASE-RXN: L-serine:tRNASer ligase (AMP-forming) | a tRNAser + L-serine + ATP => an L-seryl-[tRNAser] + diphosphate + AMP | cytosol | - | NODE_5145_length_7160_cov_5.177481_4 | -
ASPARTATE--TRNA-LIGASE-RXN: aspartate—tRNA ligase | tRNAasp + L-aspartate + ATP => an L-aspartyl-[tRNAasp] + diphosphate + AMP | cytosol | - | (NODE_9809_length_4297_cov_6.053041_1) or (NODE_4910_length_7392_cov_5.814093_3) | -
ASPARAGINE--TRNA-LIGASE-RXN: asparagine—tRNA ligase | tRNAAsn + L-asparagine + ATP => an L-asparaginyl-[tRNAAsn] + diphosphate + AMP | cytosol | - | NODE_4910_length_7392_cov_5.814093_2 | -

Genes: NODE_4098_length_8506_cov_5.696249_4, NODE_4098_length_8506_cov_5.696249_3, NODE_4752_length_7592_cov_5.443014_8, NODE_10249_length_4160_cov_5.157856_1, NODE_1917_length_14754_cov_5.747942_9, NODE_1854_length_15021_cov_4.919284_6, NODE_1854_length_15021_cov_4.919284_5, NODE_1854_length_15021_cov_4.919284_1, NODE_6217_length_6169_cov_5.485443_1, NODE_8415_length_4856_cov_5.902104_1, NODE_729_length_27237_cov_5.935509_7, NODE_12364_length_3600_cov_5.514528_1, NODE_5171_length_7134_cov_5.676367_1, NODE_3740_length_9090_cov_6.048035_5, NODE_6296_length_6110_cov_6.659785_1, NODE_11463_length_3813_cov_5.598457_3, NODE_1917_length_14754_cov_5.747942_8, NODE_5145_length_7160_cov_5.177481_4, NODE_9809_length_4297_cov_6.053041_1, NODE_4910_length_7392_cov_5.814093_3, NODE_4910_length_7392_cov_5.814093_2